Stanieria-Cyanosphaera (paromita98/RECONSTRUCTION-OF-GENOME-SCALE-METABOLIC-MODEL): UDP-alpha-D-galactose biosynthesis
Organism: Stanieria cyanosphaera
3 reactions and 3 genes.

1. UDPglucose 4-epimerase, EC 5.1.3.2
   UDP-glucose ⇌ UDP-galactose  (cytosol)
   Genes: NC_019748_1_1519955_1518984 or NC_019748_1_628620_629588 or NC_019748_1_724791_723814

2. UDP-N-acetyl-D-glucosamine 4-epimerase, EC 5.1.3.2
   UDP-N-acetylglucosamine ⇌ UDP-N-acetyl-D-galactosamine  (cytosol)
   Genes: NC_019748_1_1519955_1518984 or NC_019748_1_628620_629588 or NC_019748_1_724791_723814

3. dTDPglucose 4-epimerase, EC 5.1.3.2
   dTDPglucose ⇌ dTDP-galactose  (cytosol)
   Genes: NC_019748_1_1519955_1518984 or NC_019748_1_628620_629588 or NC_019748_1_724791_723814